biotin biosynthesis I in Phocaeicola sartorii
Subsystem of 671267.0 (lanl/friendlyNets), a genome-scale metabolic model of Phocaeicola sartorii. It holds 10 reactions and 11 genes.
The model file names no subsystems; reactions are grouped by the subsystem or pathway that their identifiers have in BiGG, VMH, KEGG or MetaCyc, so a group may be only a fragment of its pathway.

- S-Adenosyl-L-methionine + Malonyl-acyl-carrierprotein- <-> S-Adenosyl-homocysteine + Malonyl-acp-methyl-ester in the cytosol. rxn41452_c0 (EC 2.1.1.197), encoded by EOS13781.1.
- Malonyl-acp-methyl-ester + Malonyl-acyl-carrierprotein- <-> CO2 + ACP + 3-Ketoglutaryl-ACP-methyl-ester in the cytosol. 3-oxo-glutaryl-[acp] methyl ester synthase, encoded by EOS16464.1 or EOS16494.1 or EOS16472.1 or EOS16470.1.
- 3-Ketoglutaryl-ACP-methyl-ester + NADPH + H+ <-> 3-Hydroxyglutaryl-ACP-methyl-ester + NADP in the cytosol. 3-oxo-glutaryl-[acp] methyl ester reductase (EC 1.1.1.100), encoded by EOS10359.1 or EOS09225.1 or EOS14835.1.
- 3-Hydroxyglutaryl-ACP-methyl-ester -> H2O + Enoylglutaryl-ACP-methyl-esters in the cytosol. RXN-11477 (EC 4.2.1.59), encoded by EOS14293.1.
- Enoylglutaryl-ACP-methyl-esters + NADPH + H+ <-> Glutaryl-ACP-methyl-esters + NADP in the cytosol. RXN-11478 (EC 1.3.1.10), encoded by EOS11780.1.
- Malonyl-acyl-carrierprotein- + Glutaryl-ACP-methyl-esters -> CO2 + ACP + 3-Ketopimeloyl-ACP-methyl-esters in the cytosol. RXN-11479 (EC 2.3.1.41), encoded by EOS16464.1.
- 3-Ketopimeloyl-ACP-methyl-esters + NADPH + H+ <-> NADP + 3-hydroxypimeloyl-ACP-methyl-esters in the cytosol. 3-oxo-pimeloyl-[acp] methyl ester reductase (EC 1.1.1.100), encoded by EOS10359.1 or EOS09225.1 or EOS14835.1.
- 3-hydroxypimeloyl-ACP-methyl-esters -> H2O + Enoylpimeloyl-ACP-methyl-esters in the cytosol. RXN-11481 (EC 4.2.1.59), encoded by EOS14293.1.
- Enoylpimeloyl-ACP-methyl-esters + NADPH + H+ <-> NADP + O-[S-(6-methoxycarbonylhexanoyl)pantetheine-4'-phosphoryl]-L-serine(1-) residue in the cytosol. RXN-11482 (EC 1.3.1.10), encoded by EOS11780.1.
- 2 S-Adenosyl-L-methionine + L-Cysteine + Dethiobiotin -> L-Alanine + 2 L-Methionine + BIOT + 2 5'-Deoxyadenosine in the cytosol. biotin synthase (EC 2.8.1.6), encoded by EOS13777.1.